Transport in Saccharomyces cerevisiae S288C
Subsystem of cerevisiaeMod1 (notblank/Sacaromises-B-and-C), a genome-scale metabolic model of Saccharomyces cerevisiae S288C. It holds 29 reactions and 28 genes.
The model file names no subsystems; reactions are grouped by the subsystem or pathway that their identifiers have in BiGG, VMH, KEGG or MetaCyc, so a group may be only a fragment of its pathway.

reaction | equation | compartment | EC | gene rule | PMID
ADNt2: Adenosine transport in via proton symport | Adenosine [extracellular space] + H+ [extracellular space] => Adenosine [cytosol] + H+ [cytosol] | several | - | FUN26 | -
ASNt2r: L asparagine reversible transport via proton symport | L-Asparagine [extracellular space] + H+ [extracellular space] <=> L-Asparagine [cytosol] + H+ [cytosol] | several | - | GAP1 or AGP1 or GNP1 or DIP5 | -
ASPt2r: L aspartate reversible transport via proton symport | L-Aspartate [extracellular space] + H+ [extracellular space] <=> L-Aspartate [cytosol] + H+ [cytosol] | several | - | AGP3 or GAP1 or DIP5 | -
BTDt_RR: R R  butanediol transport | R R 2 3 Butanediol [cytosol] <=> R R 2 3 Butanediol [extracellular space] | several | - | - | -
CSNt2: Cytosine transport in via proton symport | Cytosine [extracellular space] + H+ [extracellular space] => Cytosine [cytosol] + H+ [cytosol] | several | - | FCY2 or FCY21 or FCY22 or TPN1 | -
CYTDt2: Cytidine transport in via proton symport | Cytidine [extracellular space] + H+ [extracellular space] => Cytidine [cytosol] + H+ [cytosol] | several | - | FUN26 | -
FUMt2r: Fumarate reversible transport via symport | Fumarate [extracellular space] + H+ [extracellular space] <=> Fumarate [cytosol] + H+ [cytosol] | several | - | - | -
GALt2: D galactose transport in via proton symport | D-Galactose [extracellular space] + H+ [extracellular space] => D-Galactose [cytosol] + H+ [cytosol] | several | - | GAL2 or HXT10 or HXT11 or HXT14 or HXT9 or STL1 | -
GLUt2r: L glutamate transport via proton symport  reversible | L-Glutamate [extracellular space] + H+ [extracellular space] <=> L-Glutamate [cytosol] + H+ [cytosol] | several | - | AGP3 or STL1 or GAP1 or AGP1 or DIP5 | -
HISt2r: L histidine reversible transport via proton symport | H+ [extracellular space] + L-Histidine [extracellular space] <=> H+ [cytosol] + L-Histidine [cytosol] | several | - | HIP1 or GAP1 or AGP1 or TAT1 | -
ID3ACALDt: Indoleacetaldehyde transport  extracellular | Indole 3 acetaldehyde [cytosol] <=> Indole 3 acetaldehyde [extracellular space] | several | - | - | -
ILEt2r: L isoleucine reversible transport via proton symport | H+ [extracellular space] + L-Isoleucine [extracellular space] <=> H+ [cytosol] + L-Isoleucine [cytosol] | several | - | TAT1 or GAP1 or AGP1 or BAP2 or BAP3 | -
INSTt2: Inositol transport in via proton symport | H+ [extracellular space] + Myo-Inositol [extracellular space] => H+ [cytosol] + Myo-Inositol [cytosol] | several | - | ITR1 or ITR2 | -
INSt2: Inosine transport in via proton symport | H+ [extracellular space] + Inosine [extracellular space] => H+ [cytosol] + Inosine [cytosol] | several | - | - | -
LEUt2r: L leucine reversible transport via proton symport | H+ [extracellular space] + L-Leucine [extracellular space] <=> H+ [cytosol] + L-Leucine [cytosol] | several | - | TAT1 or GAP1 or AGP1 or BAP2 or BAP3 or GNP1 | -
MALt2r: L malate reversible transport via proton symport | H+ [extracellular space] + L-Malate [extracellular space] <=> H+ [cytosol] + L-Malate [cytosol] | several | - | - | -
PHEt2r: L phenylalanine reversible transport via proton symport | H+ [extracellular space] + L-Phenylalanine [extracellular space] <=> H+ [cytosol] + L-Phenylalanine [cytosol] | several | - | GAP1 or AGP1 or TAT2 or BAP2 or BAP3 | -
RIBFLVt2: Riboflavin transport in via proton symport | H+ [extracellular space] + Riboflavin [extracellular space] => H+ [cytosol] + Riboflavin [cytosol] | several | - | - | -
SERt2r: L serine reversible transport via proton symport | H+ [extracellular space] + L-Serine [extracellular space] <=> H+ [cytosol] + L-Serine [cytosol] | several | - | AGP3 or AGP1 or GNP1 or GAP1 or DIP5 | -
THMDt2: Thymidine transport in via proton symport | H+ [extracellular space] + Thymidine [extracellular space] => H+ [cytosol] + Thymidine [cytosol] | several | - | - | -
THRt2r: L threonine reversible transport via proton symport | H+ [extracellular space] + L-Threonine [extracellular space] <=> H+ [cytosol] + L-Threonine [cytosol] | several | - | GAP1 or TAT1 or AGP1 or GNP1 | -
TRPt2r: L tryptophan reversible transport via proton symport | H+ [extracellular space] + L-Tryptophan [extracellular space] <=> H+ [cytosol] + L-Tryptophan [cytosol] | several | - | TAT1 or GAP1 or TAT2 or BAP2 or BAP3 | -
TYRt2r: L tyrosine reversible transport via proton symport | H+ [extracellular space] + L-Tyrosine [extracellular space] <=> H+ [cytosol] + L-Tyrosine [cytosol] | several | - | TAT1 or GAP1 or AGP1 or BAP2 or TAT2 or BAP3 or AGP1 | -
URAt2: Uracil transport in via proton symport | H+ [extracellular space] + Uracil [extracellular space] => H+ [cytosol] + Uracil [cytosol] | several | - | FUR4 | -
VALt2r: L valine reversible transport via proton symport | H+ [extracellular space] + L-Valine [extracellular space] <=> H+ [cytosol] + L-Valine [cytosol] | several | - | GAP1 or AGP1 or BAP3 or TAT1 or BAP2 | -
AACOARb: acetoacetyl-CoA reductase [EC:1.1.1.36] | Acetoacetyl-CoA + H+ + NADPH <=> (R)-3-Hydroxybutyryl-CoA + NADP+ | cytosol | - | phaB | -
HBCOAhydb: (R)-specific enoyl-CoA hydratase (EC 4.2.1.119) | (R)-3-Hydroxybutyryl-CoA <=> Crotonoyl-CoA + H2O | cytosol | - | phaJ | -
ACOAD1b: trans-2-enoyl-CoA reductase (NAD+) (EC1.3.1.44) | Crotonoyl-CoA + H+ + NADH <=> Butanoyl-CoA + NAD+ | cytosol | - | Ter | -
BCOAhydb: acyl-CoA hydrolase (EC 3.1.2.20) | Butanoyl-CoA + H2O <=> Butyrate (n-C4:0) + CoA + H+ | cytosol | - | TesB | -